Exchange/demand reactions in Homo sapiens
Subsystem of blankName (saracardoso/Metabolic_Models), a genome-scale metabolic model of Homo sapiens. It holds 1497 reactions.

1. Transport of Myo-Inositol 1-Phosphate, Proton Symport (MAR10389)
   H+ [extracellular] + inositol-1-phosphate [extracellular] => H+ [cytosol] + inositol-1-phosphate [cytosol]
   Evidence: PMID 8145081 Closed in the default model.

Boundary reactions, extracellular, both ways: benzo[a]pyrene; naphthalene; aflatoxin B1; trichloroethene; bromobenzene; 7,12-dimethylbenz[a]anthracene; 4-(n-nitrosomethylamino)-1-(3-pyridyl)-1-butanone; 1-nitronaphthalene; 1,1-dichloroethylene; 1,2-dibromoethane; TAG-extraction; propanoate; butyrate; valeric acid; hexanoic acid; octanoic acid; nonanoic acid; decanoic acid; glucose; linoleate; linolenate; phytanic acid; histidine; isoleucine; leucine; lysine; methionine; phenylalanine; threonine; tryptophan; valine; H2O; O2; chylomicron remnant; VLDL remnant; LDL remnant; CO2; alanine; asparagine; glutamine; tyrosine; cysteine; arginine; glycine; proline; serine; aspartate; glutamate; Pi; NH3; sulfate; urate; Fe2+; HCO3-; H+; choline; ethanolamine; glycerol; acetate; ornithine; sulfite; methylimidazoleacetic acid; 4-aminobutyrate; dopamine; noradrenaline; 5-hydroxy-L-tryptophan; adrenaline; Fe3+; D-aspartate; D-alanine; ethanol; 5-formyl-THF; lactose; H2S; 1-methylnicotinamide; thiamin-PPP; heme; biotin; biocytin; keratan sulfate I; keratan sulfate I, degradation product 1; keratan sulfate II (core 2-linked); keratan sulfate II (core 4-linked); chondroitin sulfate C (GalNAc6S-GlcA) proteoglycan; chondroitin sulfate D (GlcNAc6S-GlcA2S) proteoglycan; chondroitin sulfate E (GalNAc4,6diS-GlcA) proteoglycan; hyaluronate; de-Fuc form of PA6; PA6; n2m2nmasn; sialyl-Tn antigen; disialyl-T antigen; estradiol-17beta 3-glucuronide; sarcosine; acetoacetate; pyruvate; (R)-3-hydroxybutanoate; L-lactate; D-lactate; mannose; xylitol; fructose; galactose; ADP-ribose; nicotinate; riboflavin; pyridoxine; pantothenate; folate; retinol; iodide; nitrite; chloride; alpha-tocopherol; alpha-tocotrienol; gamma-tocopherol; gamma-tocotrienol; ITP; dITP; ascorbate; thiamin; hydrogen-cyanide; homoserine; leukotriene F4; oxalate; lipoic acid; glucosamine; selenate; 2-acetyl-1-alkyl-sn-glycero-3-phosphocholine; citrulline; D-xylose; glycophosphatidylinositol-(GPI)-anchored-protein-precursor; 10-formyl-THF; 10-formyl-THF-glu(7); 13-cis-retinoyl-glucuronide; 24R,25-dihyoxyvitamin D2; 25-hydroxyvitamin D2; calcidiol; 2-hydroxybutyrate; 2-methylcitrate; 3,4-dihydroxyphenylethyleneglycol; L-dopa; cGMP; L-3-amino-isobutanoate; D-3-amino-isobutanoate; 4-hydroxy-debrisoquine; 4-hydroxyphenylacetate; isocaproic-aldehyde; 4-pyridoxate; 5-alpha-dihydrotestosterone.

Boundary reactions, extracellular, both ways: 5alpha-dihydrotestosterone-glucuronide; 5-hydroxy-omeprazole; 5-methyl-THF; heptaglutamyl-folate(DHF); heptaglutamyl-folate(THF); L-arabitol; acetaldehyde; acetone; sialyl(1,3)-sialyl(2,6)-galactosylgloboside; sialyl(2,3)-sialyl(2,6)-galactosylgloboside; 3,8-LD1; disialylgalactosylgloboside; adenine; adenosine; ADP; ADP-ribose-2-phosphate; etiocholan-3alpha-ol-17-one 3-glucuronide; AKG; beta-alanine; aldosterone; AMP; androsterone; androsterone-glucuronide; antipyrine; 20alpha-hydroxy-4-pregnen-3-one; aquacob(III)alamin; L-arabinose; bilirubin-bisglucuronoside; bilirubin; cAMP; beta-carotene; (-)-trans-carveol; cys-gly; cholate; glycocholate; taurocholate; glycochenodeoxycholate; taurochenodeoxycholate; cholesterol; citrate; CO; creatine; cytosine; L-carnitine; cortisol; corticosterone; cytidine; deoxycytidine; debrisoquin; dehydroascorbic acid; dehydroepiandrosterone sulfate; dihydrofolate; deoxyinosine; edaravone; dopamine-3-O-sulfate; deoxyuridine; aflatoxin B1-exo-8,9-epoxide; estradiol-17beta; 16-glucuronide-estriol; estrone 3-sulfate; formate; IV3Neu5Ac,III4Fuc-Lc4Cer; fucfucfucgalacglc13galacglcgal14acglcgalgluside heparan sulfate; 6-deoxy-L-galactose; globoside; GD1beta; (5-L-glutamyl)-L-amino acid; GDP; betaine; glycerate; GMP; GP1calpha; GQ1b; GQ1balpha; guanosine; GT1a; GSSG; GSH; GTP; guanine; H2O2; hypoxanthine; IMP; inositol; inosine; cystine; leukotriene B4; leukotriene C4; LTD4; leukotriene E4; limonene; maltose; methanol; L-metanephrine; methylglyoxal; NAD+; NADP+; nicotinamide; NO; norepinephrine sulfate; O2-; 9-O-acetylated-GD3; 9-O-acetylated-GT3; omeprazole; (1R,2S)-naphthalene 1,2-oxide; [protein]-L-lysine; phenylacetylglutamine; progesterone; prostaglandin D2; prostaglandin E1; prostaglandin E2; prostaglandin F2alpha; pyridoxamine; pyridoxal; ribitol; retinoate; retinoyl-glucuronide; ribose; (S)-3-sulfolactate; sphinganine-1-phosphate; sphingosine-1-phosphate; serotonin; succinate; sucrose; D-tagatose; taurine; thiocyanate; THF; thymine; thymidine; thyroxine; triiodothyronine; testosterone; testosterone glucuronide; thiosulfate; thromboxane A2; UDP; UMP; uracil; urea; uridine; UTP; vitamin D2; vitamin D3; galactosylglycerol; XTP; estriol; etiocholanolone; D-ornithine; D-arginine.

Boundary reactions, extracellular, both ways: ADP-glucose; ADP-mannose; D-ribulose; creatinine; glucose-1,6-bisphosphate; L-iduronic acid; D-glucitol; G00022; G00032; N-acetyl-D-mannosamine; orotate; pyridoxal-phosphate; xanthurenate; homovanillate; V3(NeuAc)2-Gb5Cer; n5m2masn; coproporphyrin I; coproporphyrin III; gpi_sig; dgpi_prot heparan sulfate; dem2emgacpail_prot heparan sulfate; 3-deoxy-D-glycero-D-galacto-2-nonulosonic acid; mem2emgacpail_prot heparan sulfate; m3gacpail_prot heparan sulfate; spermine; dolichol; glycogen; adrenic acid; eicosanoate; arachidonate; ATP; DPA; DHA; 1,2-diacylglycerol-LD-TAG pool; dihomo-gamma-linolenate; omega-3-arachidonic acid; elaidate; Leb Glycolipid; (S)-Glycerate; palmitate; palmitolate; cerotic acid; histamine; margaric acid; lignocerate; gamma-linolenate; 2-lysolecithin pool; nervonic acid; stearate; oleate; PC-LD pool; PG-CL pool; Phytanate; PS-LD pool; pentadecylic acid; retinyl-ester; stearidonic acid; TAG-VLDL pool; (6Z,9Z,12Z,15Z,18Z,21Z)-THA; (9Z,12Z,15Z,18Z,21Z)-TPA; (6Z,9Z,12Z,15Z,18Z)-TPA; (9Z,12Z,15Z,18Z)-TTA; EPA; myristic acid; cis-vaccenic acid; cholesterol-ester pool; cholest-5-ene-3beta,7alpha,24(S)-triol; 4-aminobutanal; CTP; dGMP; dGTP; DHAP; FAD; formaldehyde; glucose-1-phosphate; 3-ketolactose; uroporphyrinogen I; coproporphyrinogen I; GM2; GM1; PRPP; UDP-glucose; CDP; antitrypsin; apoA1; MAM00186s; chitobiose; Chenodeoxycholate; taurolithocholate; glycolithocholate; tauroursodeoxycholate; glycoursodeoxycholate; sulfochenodeoxycholate; lithocholate; ursodeoxycholate; sulfoglycolithocholate; sulfotaurolithocholate; reverse triiodthyronine; prostaglandin A1; prostaglandin A2; prostaglandin B2; prostaglandin E3; prostaglandin F1alpha; hypothiocyanite; Cyanosulfurous Acid Anion; Cyanate; 2,3-cyclic-UMP; 3-UMP; hypochlorite; nitryl-chloride; gamma-CEHC-glucuronide; gamma-carboxyethyl-hydroxychroman; ceramide pool; hepoxilin A3; 3-Hydroxy Butyryl Carnitine; 3-Hydroxydodecanoylcarnitine; 3-Hydroxydecanoylcarnitine; 3-Hydroxyhexadecenoylcarnitine; 3-Hydroxyhexadecanoylcarnitine; 3-Hydroxy-Isovaleryl Carnitine; 3-Hydroxyoctadecadienoylcarnitine; 3-Hydroxyoctadecanoyl Carnitine; 3-Hydroxy-Tetradecanoyl Carnitine; 3-Hydroxy Tetradecenoyl-7-Carnitine; 3-Hydroxy Trans7,10-Hexadecadienoyl Carnitine; 3-Hydroxy Trans5,8Tetradecadienoyl Carnitine; Decanoyl Carnitine; Sebacoyl Carnitine; Dodecanedioyl Carnitine; Hexadecanedioic Acid Mono-L-Carnitine Ester; O-butanoylcarnitine; Tiglyl Carnitine; Glutaryl Carnitine; Hexanoyl Carnitine; Adipoyl Carnitine; L-octanoylcarnitine; Suberyl Carnitine; cis-erucic acid; behenic acid; Docosanedioicacid; Isovaleryl Carnitine; trans-4-hydroxy-L-proline; carnosine; 3alpha,12alpha-dihydroxy-5beta-cholanate; Glycyl-Glycine; Glycylsarcosine; Leucylleucine; taurodeoxycholate; FMN; ubiquinone.

Boundary reactions, extracellular, both ways: ubiquinol; 4-hydroxyphenylpyruvate; 3-methyl-2-oxobutyrate; 2-oxo-3-methylvalerate; 4-methyl-2-oxopentanoate; 5-methylthioadenosine; 5-oxoproline; SAH; anthranilate; 2-phospho-D-glycerate; 5-hydroxyindoleacetate; phosphocholine; L-cystathionine; dimethylglycine; ethanolamine-phosphate; sn-glycerol-3-PC; glyceraldehyde; guanidinoacetate; homocysteine; isocitrate; 4-hydroxy-2-quinolinecarboxylic acid; L-2-aminoadipate; kynurenine; PEP; quinolinate; xanthosine; 3-phospho-D-glycerate; 3-hydroxyanthranilate; UDP-glucuronate; 3-hydroxy-L-kynurenine; sn-glycerol-3-phosphate; argininosuccinate; O-acetylcarnitine; O-propanoylcarnitine; (6Z,9Z)-octadecadienoylcarnitine; octadecenoylcarnitine(5); stearoylcarnitine; L-palmitoylcarnitine; palmitoleoyl-carnitine; 8,9-EET; 12(S)-HPETE; 15(S)-HPETE; 15-Keto-Prostaglandin F2A; 4-hydroxyphenyllactate; 3-hydroxyisobutyrate; hydracrylate; 3-(3-Hydroxy-Phenyl)Propionate Hydroxy Derivative Glucuronide; 3-Methylhistidine; 4-acetamidobutanoate; gamma-butyrobetaine; dihydrothymine; 5,6-Dihydrouracil; 5(S)-HPETE; provitamin D3; Acetyl-Glycine; N-acetylornithine; Adipic Acid; SAM; biliverdin; (S)-2-aminobutanoate; N-acetylmethionine; 13(S)-HPODE; 5(S)-HETE; prostaglandin J2; lipoxin A4; anandamide; 5,6-EET; 11,12-EET; 14,15-EET; 9(10)-EpOME; 12(13)-EpOME; 6-oxo-prostaglandin F1alpha; beta-hydroxy-beta-methylbutyrate; 3-O-methyldopa; 6-trans-LTB4; 15(S)-HETrE; 15-deoxy-PGD2; androsterone sulfate; 15(S)-HEPE; leukotriene B5; 14,15-DiHETE; cortisone; Dodecanedioic Acid; (9E)-octadecenoylcarnitine; methylmalonate; Hexadecanediocacid; homogentisate; Homocitrulline; hexanoyl-CoA; linoleic-carnitine; L-pipecolate; (R)-mevalonate; L-hydroxylysine; Sebacicacid; Suberic Acid; N6,N6,N6-trimethyl-L-lysine; tetradecenoylcarnitine(5); thromboxane B2; urocanate; 10-HETE; 1-Vaccenoyl-Cholesterol, Cholesterol-Ester (18:1, Delta 11); 1-Linoleoyl-Cholesterol, Cholesterol-Ester (18:2, Delta 9, 12); 1-Gamma-Linolenoyl-Cholesterol, Cholesterol-Ester (18:3, Delta 6, 9, 12); Cholesteryl Arachidonate, Cholesterol-Ester (20:4, Delta 5,8,11,14); 1-Timnodnoyl-Cholesterol, Cholesterol-Ester (20:5, Delta 5,8,11,14,17); Cholesteryl Docosahexanoate, Cholesterol-Ester (22:6, Delta 4,7,10,13,16,19); 3-(3-Hydroxy-Phenyl)Propionate; 3-methoxytyramine; 5-aminolevulinate; D-Arabitol; allantoin; cis-gondoic acid; lauric acid; glycolate; phenylacetate; 3-phosphoserine; (9E)-tetradecenoic acid; hippurate; benzoate; normetanephrine; 16alpha-hydroxyestrone; retinal; maltotetraose; L-Prolinylglycine; dihydrobiopterin; tetrahydrobiopterin; SM pool; L-Homocystine; F1alpha; N-acetylgalactosamine; N-acetylneuraminate; azelaic acid; glycogenin G4G4; 3alpha,7alpha-dihydroxy-5beta-cholestanate; 3alpha,7alpha,12alpha-trihydroxy-5beta-cholestanate; 7-Ketolithocholate; 2-oxobutyrate; D-gluconic acid; fumarate; Glycylproline; malate; PPi; indoleacetate; NH4+; galactitol; glucuronate; putrescine; spermidine; xanthine; 4-hydroxybenzoate.

Boundary reactions, extracellular, both ways: 3,4-dihydroxyphenylacetate; phenylpyruvate; tyramine; 2-hydroxyphenylacetate; lanosterol; vanillylmandelate; glyoxalate; isovalerylglycine; Succinylacetone; 2-Hydroxy-Isovalerate; 2-Methyl-3-Hydroxy-Valerate; 3-Hydroxy-3-Methyl-Glutarate; 3-Hydroxy-Glutarate; 3-Hydroxy-Adipate; 3-Hydroxy-Sebacic Acid; 3-Hydoxy-Suberic Acid; 4-Hydroxy-Butyrate; 7Z,10Z-Hexadecadienoic Acid; (Z,Z,Z)-7,10,13-Hexadecatrienoic Acid; Trans-Delta-2-Heptadecanoic Acid; 5,8,11,14,17-Eicosapentenoic Acid; N-acetyl-L-cysteine; 4-coumarate; 15(R)-HEPE; ecgonine-methyl ester; 12-hydroxy-arachidonate; 18-hydroxy-arachidonate; squalene; 5-guanidino-2-oxopentanoate; 4-androstene-3,17-dione; dehydroepiandrosterone; 16alpha-hydroxydehydroepiandrosterone; 5alpha-androstane-3,17-dione; 5alpha-androstane-3alpha,17beta-diol; estrone; 2-hydroxyestrone; 2-hydroxyestradiol-17beta; 2-methoxyestrone; 2-methoxyestradiol-17beta; 21-hydroxyallopregnanolone; 11-deoxycortisol; 11-deoxycorticosterone; pregnenolone; allopregnanolone; 17alpha-hydroxyprogesterone; 17alpha-hydroxypregnenolone; 5alpha-pregnane-3,20-dione; pregnenolone sulfate; 17alpha-hydroxypregnenolone sulfate; 24-hydroxycholesterol; 26-hydroxycholesterol; 25-hydroxycholesterol; desmosterol; cholesterol-sulfate; 3-iodo-L-tyrosine; 3,5-diiodo-L-tyrosine; 13-cis-retinoate; 9-cis-retinoate; 2,5-dihydroxybenzoate; 3,4-dihydroxymandelate; formyl-N-acetyl-5-methoxykynurenamine; peroxynitrite; (18R)-HEPE; 5(S)-HEPE; 5,15-DiHETE; 15-deoxy-prostaglandin J2; 11-dehydro-thromboxane B2; 4-hydroxy-2-nonenal; homocysteine-thiolactone; gamma-glutamyl-cysteine; N8-acetylspermidine; 5-methoxytryptophol; melatonin; 6-hydroxymelatonin; picolinic acid; salsolinol; uroporphyrin I; N-methylhistamine; porphobilinogen; 1,3-diaminopropane; methylamine; propane-1,2-diol; L-xylulose; D-xylulose; malonic-dialdehyde; sphingosine; hexadecenoylcarnitine(9); imidazole-4-acetate; 5-hydroxytryptophol; 5,10-methylene-THF; protoporphyrin; aminoacetone; quinonoid dihydrobiopterin; sphinganine; selenomethionine; N1-acetylspermidine; calcitriol; pristanic acid; 12,13-hydroxyoctadec-9(z)-enoate; 9,10-hydroxyoctadec-12(Z)-enoate; fructose-1,6-bisphosphate; cocaine; 5-amino-2-oxopentanoic acid; apoE; Dopamine 4-O-Sulphate; Dopamine-4-O-Glucuronide; Dopamine-3-O-Glucuronide; 4-S-Glutathionyl-5,6-Dihydroxyindoline; 5-S-glutathionyl-dopamine; GD3; glucosylceramide pool; GM3; CMP-N-acetylneuraminate; GD2; GD1a; 3,4-Dihydroxyphenylethanol; PI pool; 12(S)-HHT; 5-S-Cysteinylglycine Dopa; Ganglioside Gm1; NADH; Ursodeoxycholic acid 3-sulfate; 3'-S-hydroxy-pravastatin; 3'-S-hydroxy-pravastatin-tetranor; 6'-beta-hydroxy-lovastatin lactone form; 6'-exomethylene-lovastatin-acid form; 6'-exomethylene-lovastatin lactone form; allopurinol; desacyl dehydro-pravastatin; ibuprofen-R; ibuprofen-S; 3'-hydroxy-iso-delta-4',5'-hydroxy acid form of lovastatin; lovastatin lactone form; N-desmethyl-rosuvastatin; oxypurinol; pitavastatin; pitavastatin-M3; pravastatin; rosuvastatin; rosuvastatin-5S-lactone; 2-arachidonoylglycerol; TAG-chylomicron pool; fatty acid-chylomicron pool; 1-acylglycerol-chylomicron pool; fatty acid-VLDL pool; 1-acylglycerol-VLDL pool; (10Z)-heptadecenoic acid; (11Z,14Z)-eicosadienoic acid; (11Z,14Z,17Z)-eicosatrienoic acid; (13Z)-eicosenoic acid.

Boundary reactions, extracellular, both ways: (13Z)-octadecenoic acid; (13Z,16Z)-docosadienoic acid; (7Z)-octadecenoic acid; 10,13,16,19-docosatetraenoic acid; 10,13,16-docosatriynoic acid; 12,15,18,21-tetracosatetraenoic acid; 13,16,19-docosatrienoic acid; 7-palmitoleic acid; 8,11-eicosadienoic acid; 9-eicosenoic acid; 9-heptadecylenic acid; cis-cetoleic acid; henicosanoic acid; mead acid; nonadecylic acid; physeteric acid; tricosanoic acid; tridecylic acid; ximenic acid; bile-PC pool; retinyl palmitate; biomass; chenodiol; LacCer pool; xenobiotics; arachidonate derivatives.

Boundary reactions, extracellular, closed by default: chylomicron; SMCFA-blood-pool; heptylic acid; undecylic acid; NEFA blood pool in; VLDL; HDL; LDL; HDL remnant; NEFA blood pool out; phospholipids extracellular pool; PNP; thiamin-P; dihydroneopterin; heparan sulfate proteoglycan; chondroitin sulfate A (GalNAc4S-GlcA) proteoglycan; chondroitin sulfate B - dermatan sulfate (IdoA2S-GalNAc4S) proteoglycan; hyaluronan biosynthesis, precursor 1; LPL; chitin-component; 1-organyl-2-lyso-sn-glycero-3-phosphocholine; 10-formyl-THF-glu(5); 10-formyl-THF-glu(6); fatty acid pool; (24R)-24,25-dihydroxycalciol; 4-nitrocatechol; 4-hydroxy-tolbutamide; 4-nitrophenyl-sulfate; 5alpha-dihydrotestosterone-sulfate; pentaglutamyl-folate(DHF); pentaglutamyl-folate(THF); hexaglutamyl-folate(DHF); 6beta-hydroxytestosterone; hexaglutamyl-folate(THF); type III A glycolipid; type IIIAb; N-acetylglucosamine; acetylcholine; VI3NeuAc-nLc6Cer; 1-alkyl-2-lysoglycerol-3-phosphocholine; alpha-pinene-oxide; (+)-alpha-pinene; bilirubin-monoglucuronoside; CMP; coumarin; deoxyadenosine; deoxyguanosine; digalactosylceramidesulfate; 2,6-dimethylheptanoyl-carnitine; deoxyribose; ebastine; hydroxylated-ebastine; estrone-glucuronide; III3Fuc-nLc6Cer; glycolipid; fucacgalfucgalacglcgalgluside heparan sulfate; IV3NeuAc,III3Fuc-nLc4Cer; fucfuc132galacglcgal14acglcgalgluside heparan sulfate; fucfucfucgalacglcgal14acglcgalgluside heparan sulfate; lacto-N-fucopentaosyl-III-ceramide; fucgalfucgalacglcgalgluside heparan sulfate; fucosyl-galactosylgloboside; gal-glcnac-gal-globoside; galfuc12gal14acglcgalgluside heparan sulfate; galfucgalacglcgal14acglcgalgluside heparan sulfate; galgalfucfucgalacglcgalacglcgal14acglcgalgluside heparan sulfate; galgalgalthcrm heparan sulfate; GD1c; GP1c; 4-hydroxy-17beta-estradiol; umbelliferone; 6-hydroxypaclitaxel; IDP; leukotriene A4; maltotriose; 3-mercaptolactate-cysteine-disulfide; nifedipine; hydroxy-nifedipine; hydroxide; perillyl alcohol; sphingosylphosphorylcholine; starch structure 1; starch structure 2; paclitaxel; tolbutamide; trehalose; 3,5,3-triiodothyronine-4-sulfate; testosterone sulfate; tyramine-O-sulfate; 12-hydroxydodecanoic acid; 14-hydroxytetradecanoic acid; 16-hydroxyhexadecanoic acid; 19-hydroxytestosterone; maltodecaose; phenylacetylglycine; itaconate; hyodeoxycholate; glycodeoxycholate; 4-nitrophenyl-phosphate; 5-L-gamma-glutamyl; agmatine; G00086; spermine dialdehyde; G00040; G00079; G00082; G00083; glcnac-alpha-1,4-core 2; eumelanin; core 5; core 7; core 8; 4-hydroxyretinoic acid; albumin; Fatty Acid 9-Cis-Retinol; ceramide-1P pool; (4Z,7Z,10Z,13Z,16Z)-DPA; Ley Glycolipid; glycogenin G4G7; Glycogen, Structure 4 (Glycogenin-1,6-{2[1,4-Glc], [1,4-Glc]}); Glycogen, Structure 5 (Glycogenin-2[1,4-Glc]); (6Z,9Z)-octadecadienoic acid; 1-acylglycerol-3P pool; PE-LD pool; cholest-5-ene-3beta,7alpha,25-triol; cholest-5-ene-3beta,7alpha,27-triol; 6-[(1S,2R)-1,2-dihydroxy-3-triphosphooxypropyl]-7,8-dihydropterin; glycerone; dTMP; dTTP; isomaltose; 3-keto-beta-D-galactose; lactose-6-phosphate; gamma-glutamyl-beta-cyanoalanine; gamma-glutamyl-3-aminopropiononitrile; prostaglandin H2; prostaglandin I2; dTDP; L-3-cyanoalanine; antichymotrypsin; fibrinogen; haptoglobin; plasminogen; prothrombin; prostaglandin B1; prostaglandin C1; prostaglandin C2; prostaglandin G2; malonyl-CoA; eicosanoyl-CoA.

Boundary reactions, extracellular, closed by default: CoA; 3-oxodocosanoyl-CoA; spermine monoaldehyde; spermidine monoaldehyde 2; spermidine dialdehyde; spermidine monoaldehyde 1; maltopentaose; beta-casomorphin; beta-casomorphin (1-6); neocasomorphin; neocasomorphin (1-5); apelin-13; apelin-(1-12); maltoheptaose; maltononaose; kinetensin; kinetensin 1-7; kinetensin 1-8; neuromedin N; neuromedin N(1-4); kinetensin 1-3; kinetensin 4-8; N-acetyl-seryl-aspartyl-lysyl-proline; N-acetyl-seryl-aspartate; lysyl-proline; UDP-galactose; D-galactosyl-N-acylsphingosine; alloxan; alpha-CEHC-glucuronide; 3-carboxy-alpha-chromanol; Malonyl Carnitine; Succinyl Carnitine; Lauroyl Carnitine; Tetradecadienoyl Carnitine; D-alanyl-D-alanine; Beta-Glucans; Beta Glucan-Glycocholate Complex; Beta Glucan-Taurocholic Acid Complex; Beta Glucan-Taurodeoxycholic Acid Complex; Gums; Guar Gum-Deoxyxholic Acid Complex; Guar Gum-Glycocholate Complex; Guar Gum-Taurocholic Acid Complex; Leucyl-Glycine; Pectin; Pectin-Deoxycholic Acid Complex; Pectin-Glycocholate Complex; Pectin-Taurocholic Acid Complex; Psyllium; Psillium-Glycocholic Acid Complex; Psyllium-Taurocholic Acid Complex; Psyllium-Taurodeoxycholic Acid Complex; S-Sulfo-L-Cysteine; cysteamine; dephospho-CoA; hypotaurine; phosphopantetheine; pantetheine; AICAR; N-carbamoyl-L-aspartate; 3-ureidopropionate; dCMP; xanthosine-5-phosphate; nicotinate ribonucleotide; orotidine-5-phosphate; 3-Methyl-Thio-Propionate; 21-hydroxypregnenolone; 2-oxoadipate; 3-ureidoisobutyrate; Acetyl-L-Lysine; Acetyl-Threonine; 2-Hydroxyadipic Acid; 19-Hydroxyandrost-4-Ene-3,17-Dione; lipoxin B4; N-acetyl-L-alanine; N-acetyl-L-asparagine; 5,12,20-TriHETE; N-formimino-L-glutamate; homocarnosine; 20-COOH-LTB4; 20-OH-LTB4; inositol-1-phosphate; N-acetyl-L-aspartate; N-(omega)-hydroxyarginine; saccharopine; Cia-5,8, Tetradecadienoic Acid; threonate; Acetyl Isoleucine (Chemspider Id: 9964364); N-Acetylleucine; Acetylhomoserine; Phenylacetylglycine_phacgly; N-acetyl-L-glutamate; Glycerol 2-Phosphate; L-cysteate; OAA; Phenyllactate; P-Cresol; P-Cresol Sulfate; Alanyl-Arginyl-Cysteine; Alanyl-Arginyl-Glycine; Alanyl-Asparaginyl-Leucine; Alanyl-Glycyl-Lysine; Alanyl-Histidyl-Alanine; Alanyl-Lysine-Threonine; Arginyl-Alanyl-Alanine; Arginyl-Alanine-Phenylalanine; Arginyl-Alanyl-Threonine; Arginyl-Arginine; Arginyl-Arginyl-Lysine; Arginyl-Arginyl-Metheonine; Arginyl-Cystinyl-Glycine; Arginyl-Cystinyl-Serine; Arginyl-Glutamyl-Glutamate; Arginyl-Glutamyl-Proline; Arginyl-Glycyl-Glycine; Arginyl-Histidyl-Threonine; Arginyl-Leucyl-Phenylalanine; Arginyl-Lysyl-Aspartate; Arginyl-Phenylalanine-Arginine; Arginyl-Prolyl-Methionine; Arginyl-Prolyl-Threonine; Arginyl-Seryl-Serine; Argtyrval; Arginyl-Valyl-Cysteine; Arginyl-Valyl-Tryptophan; Asparaginyl-Asparaginyl-Arginine; Asparaginyl-Cysteinyl-Cysteine; Asparaginyl-Methionyl-Proline; Asparaginyl-Phenylalanyl-Aspartate; Asparaginyl-Phenylalanyl-Cysteine; Asparaginyl-Tyrosyl-Glycine; Asparaginyl-Tyrosyl-Phenylalanine; Asparaginyl-Tyrosyl-Threonine; Asparaginyl-Alanyl-Arginine; Aspartyl-Asparaginyl-Glutamate; Aspartyl-Glutamate; Aspartyl-Glutamyl-Proline; Aspartyl-Glutamyl-Tryptophan; Aspartyl-Histidyl-Cysteine; Aspartyl-Histidyl-Proline; Aspartyl-Lysyl-Glutamate; Aspartyl-Lysyl-Histidine; Aspartyl-Methionyl-Aspartate; Aspartyl-Prolyl-Lysine; Aspartyl-Valyl-Asparagine; Cystyl-Asparaginyl-Methionine; Cystyl-Aspartyl-Phenylalanine; Cystyl-Cysteine; Cystyl-Glutaminyl-Methionine; Cystyl-Glutamyl-Histidine.

Boundary reactions, extracellular, closed by default: Cystyl-Glutamyl-Tryptophan; Cystyl-Leucyl-Threonine; Cystyl-Seryl-Methionine; Cystyl-Tyrosyl-Asparagine; Glutaminyl-Asparaginyl-Glutamine; Glutaminyl-Histidyl-Histidine; Glutaminyl-Histidyl-Lysine; Glutaminyl-Lysyl-Lysine; Glutaminyl-Lysyl-Tryptophan; Glutaminyl-Prolyl-Glutamate; Glutaminyl-Tryptophanyl-Glutamate; Glutaminyl-Tyrosyl-Leucine; Glutaminyl-Arginyl-Leucine; Glutaminyl-Asparaginyl-Leucine; Glutamyl-Glutamate; Glutamyl-Isoleucyl-Lysine; Glutamyl-Leucine; Glutamyl-Methionine; Glutamyl-Methioninyl-Histidine; Glutamyl-Threonine; Glutamyl-Threonyl-Lysine; Glutamyl-Tryptophanyl-Alanine; Glycyl-Histidyl-Asparagine; Glycyl-Histidyl-Lysine; Glycyl-Lysyl-Cysteine; Glycyl-Lysyl-Phenylalanine; Glycyl-Tyrosyl-Lysine; Glycyl-Valyl-Histidine; Histidyl-Arginyl-Cysteine; Histidyl-Arginyl-Serine; Histidyl-Aspartate; Histidyl-Cystyl-Cysteine; Histidyl-Glutaminyl-Alanine; Histidyl-Glutamate; Histidyl-Glutamyl-Glutamine; Histidyl-Lysyl-Lysine; Histidyl-Histidyl-Lysine; Histidyl-Lysyl-Alanine; Histidyl-Lysyl-Glutamate; Histidyl-Lysyl-Isoleucine; Histidyl-Lysyl-Threonine; Histidyl-Lysyl-Valine; Histidyl-Methionine; Histidyl-Methionyl-Glutamine; Histidyl-Phenylalanyl-Arginine; Histidyl-Prolyl-Lysine; Histidyl-Tryptophanyl-Histidine; Isoleucyl-Arginyl-Isoleucine; Isoleucyl-Asparaginyl-Histidine; Isolecyl-Aspartate; Isolecyl-Glutaminyl-Glutamate; Isolecyl-Glycyl-Arginine; Isolecyl-Prolyl-Lysine; Isolecyl-Seryl-Arginine; Isolecyl-Tryptophanyl-Tyrosine; Leucyl-Alanyl-Arginine; Leucyl-Asparaginyl-Aspartate; Leucyl-Aspartyl-Lysine; Leucyl-Leucyl-Tryptophan; Leucyl-Proline; Leucyl-Prolyl-Arginine; Leucyl-Seryl-Tryptophan; Leucyl-Tryptophan; Leucyl-Tryptophanyl-Arginine; Leucyl-Tyrosyl-Tyrosine; Leucyl-Valine; Lysyl-Arginyl-Leucine; Lysyl-Cysteinyl-Histidine; Lysyl-Glutaminyl-Phenylalanine; Lysyl-Glutamyl-Glutamate; Lysyl-Lysyl-Lysine; Lysyl-Phenylalanyl-Isoleucine; Lysyl-Tryptophanyl-Arginine; Lysyl-Tyrosyl-Isoleucine; Lysyl-Valyl-Phenylalanine; Lysyl-Valyl-Tryptophan; Methionyl-Arginyl-Leucine; Methionyl-Asparaginyl-Tyrosine; Methionyl-Glutaminyl-Tyrosine; Methionyl-Glycyl-Arginine; Methionyl-Histidyl-Lysine; Methionyl-Methionyl-Isoleucine; Methionyl-Phenylalanyl-Arginine; Methionyl-Tryptophanyl-Phenylalanine; Phenylalanyl-Asparaginyl-Methionine; Phenylalanyl-Aspartate; Phenylalanyl-Glutaminyl-Phenylalanine; Phenylalanyl-Leucine; Phenylalanyl-Leucyl-Aspartate; Phenylalanyl-Leucyl-Histidine; Phenylalanyl-Lysyl-Alanine; Phenylalanyl-Lysyl-Proline; Phenylalanyl-Phenylalanine; Phenylalanyl-Phenylalaninyl-Asparagine; Phenylalanyl-Phenylalaninyl-Threonine; Phenylalanyl-Prolyl-Arginine; Phenylalanyl-Seryl-Tryptophan; Phenylalanyl-Threonyl-Lysine; Phenylalanyl-Tryptophanyl-Leucine; Phenylalanyl-Tyrosine; Phenylalanyl-Tyrosinyl-Glutamine; Phenylalanyl-Tyrosinyl-Lysine; Prolyl-Arginyl-Aspartate; Prolyl-Arginyl-Cysteine; Prolyl-Asparaginyl-Cysteine; Prolyl-Cysteine; Prolyl-Glutaminyl-Proline; Prolyl-Glutamatsyl-Lysine; Prolyl-Histidine; Prolyl-Histidyl-Tyrosine; Prolyl-Leucyl-Arginine; Prolyl-Lysyl-Proline; Prolyl-Phenylalanine; Prolyl-Prolyl-Arginine; Prolyl-Prolyl-Proline; Prolyl-Tryptophanyl-Lysine; Prolyl-Tryptophanyl-Threonine; Prolyl-Valyl-Glutamine; Seryl-Arginyl-Alanine; Seryl-Arginyl-Tryptophan; Seryl-Cysteinyl-Arginine; Seryl-Glycyl-Glutamate; Seryl-Lysyl-Histidine; Seryl-Phenylalanyl-Lysine; Seryl-Tryptophanyl-Histidine; Threonyl-Arginyl-Tyrosine; Threonyl-Asparaginyl-Tyrosine; Threonyl-Glutaminyl-Glutamate; Threonyl-Glutaminyl-Tyrosine; Threonyl-Histidinyl-Histidine; Threonyl-Isoleucyl-Arginine; Threonyl-Methionyl-Arginine; Threonyl-Phenylalanyl-Arginine; Threonyl-Seryl-Arginine; Threonyl-Threonyl-Arginine; Threonyl-Tyrosyl-Methionine; Tryptophanyl-Alanyl-Proline; Tryptophanyl-Arginyl-Alanine; Tryptophanyl-Aspartyl-Aspartate; Tryptophanyl-Glutaminyl-Glutamine; Tryptophanyl-Glutamyl-Glycine; Tryptophanyl-Glutamyl-Leucine; Tryptophanyl-Glutamyl-Proline; Tryptophanyl-Glutamyl-Tyrosine; Tryptophanyl-Glycyl-Leucine; Tryptophanyl-Glycyl-Phenylalanine; Tryptophanyl-Glycyl-Valine; Tryptophanyl-Histidyl-Methionine; Tryptophanyl-Isoleucyl-Lysine; Tryptophanyl-Isoleucyl-Tryptophan.

Boundary reactions, extracellular, closed by default: Tryptophanyl-Leucyl-Valine; Tryptophanyl-Lysine; Tryptophanyl-Methionyl-Arginine; Tryptophanyl-Methionyl-Valine; Tryptophanyl-Phenylalanine; Tryptophanyl-Prolyl-Glycine; Tryptophanyl-Prolyl-Leucine; Tryptophanyl-Prolyl-Valine; Tryptophanyl-Seryl-Tyrosine; Tryptophanyl-Threonyl-Glutamate; Tryptophanyl-Threonyl-Isoleucine; Tryptophanyl-Threonyl-Tyrosine; Tryptophanyl-Tyrosyl-Glutamine; Tryptophanyl-Tyrosyl-Tyrosine; Tryptophanyl-Valyl-Aspartate; Tyrosyl-Alanine; Tyrosyl-Alaninyl-Phenylalanine; Tyrosyl-Arginyl-Glutamate; Tyrosyl-Arginyl-Serine; Tyrosyl-Aspartyl-Arginine; Tyrosyl-Cysteinyl-Glycine; Tyrosyl-Cysteinyl-Threonine; Tyrosyl-Glutamate; Tyrosyl-Leucyl-Arginine; Tyrosyl-Phenylalanyl-Tyrosine; Tyrosyl-Threonine; Tyrosyl-Tryptophanyl-Phenylalanine; Tyrosyl-Tyrosine; Tyrosyl-Valyl-Methionine; Valyl-Arginyl-Glycine; Valyl-Histidyl-Asparagine; Valyl-Leucyl-Phenylalanine; Valyl-Lysyl-Tyrosine; Valyl-Phenylalanyl-Arginine; Valyl-Prolyl-Tryptophan; Valyl-Seryl-Arginine; Valyl-Tryptophanyl-Phenylalanine; Valyl-Tryptophanyl-Valine; Valyl-Valine; Tryptophanyl-Glycyl-Aspartate; Hexanoate (N-C6:0); core 4; glcnac-alpha-1,4-core 1; de-Fuc form of PA6 (wo peptide linkage); creatine-phosphate; cis-aconitate; O-methylhippurate; 5beta-cholestane-3alpha,7alpha,26-triol; 7alpha-hydroxycholest-4-en-3-one; 7alpha,12alpha-dihydroxycholest-4-en-3-one; Glycylleucine; Glycyl-Phenylalanine; D-glucarate; maltohexaose; 2-methylbutyrylglycine; 3-methylcrotonoylglycine; N-Acetyl-Tyrosine; Vanil-Lactate; N-Acetylvanilalanine; 2-Hydroxy-3-Methyl-Valerate; 2-Methyl-3-Hydroxy-Butyrate; 3-Methyl-Glutaconate; 3-Methyl-Glutarate; Propionyl-Glycine; Mevalonate-Lactone; Tiglyl Glycine; Glutaconate; 3-Hydroxyisovaleric Acid; 5-Hydroxyhexanoic Acid; 7-Hydroxy-Octanoate; Ethylmalonic Acid; Hexanoyl-Glycine; Methyl-Succinate; Suberyl-Glycine; Trans,Cis,Cis-2,11,14-Eicosatrienoic Acid; isobutyrylglycine; succinate semialdehyde; cholesterol-ester-palm; tryptamine; N-methylsalsolinol; S-adenosylmethioninamine; apoB100; apoC1; apoC2; apoC3; 5-S-Cysteinyldopamine; 6,7-dihydroxy-1,2,3,4-tetrahydroisoquinoline; 1,2-dehydrosalsolinol; 5-S-glutathionyl-L-dopa; 5-S-cysteinyldopa; Galactosyl Glucosyl Ceramide; GA1; GM1b; GD1b; GT1b; 3-Dehydrochenodeoxychollyc acid; 7oxo-3alpha-hydroxy-5beta-cholan-24-oic acid; 3-Dehydrocholic acid; 3oxo-7alpha,12alpha-Dihydroxy-5beta-cholan-24-oic acid; 3-dehydro-Deoxycholate; 3-dehydro-Lithocholate; Cholic acid-24glucuronide, CA-24G; Cholic acid 3-sulfate; Chenodeoxycholic acid-24glucuronide, CDCA-24G; Chenodeoxycholic acid-3glucuronide, CDCA-3G; Deoxycholic acid-24glucuronide, CDA-24G; Deoxycholic acid-3glucuronide, CDA-3G; Deoxycholic acid 3-sulfate; Glycocholic acid 3-sulfate; Glycochenodeoxycholic acid 3-sulfate; Glycodeoxycholic acid 3-sulfate; Glycoursodeoxycholic acid 3-sulfate; Hyocholic acid-24glucuronide, HCA-24G; Hyocholic acid-6glucuronide, HCA-6G; Hyodeoxycholic acid-24glucuronide, HDCA-24G; Hyodeoxycholic acid-6glucuronide, HDCA-6G; Hyocholic acid; gamma-Muricholate; Lithocholic acid-24glucuronide, CDCA-24G; Lithocholic acid-3glucuronide, CDCA-3G; Lithocholic acid 3-sulfate; Taurocholic acid 3-sulfate; Taurochenodeoxycholic acid 3-sulfate; Taurodeoxycholic acid 3-sulfate; Taurohyocholic acid; N-(3alpha,6alpha,7alpha-Trihydroxy-5beta-cholan-24-oyl)taurine; Tauroursodeoxycholic acid 3-sulfate; 12-HT or M-VI, 12-hydroxy tacrolimus; 13,31-O-Didesmethyl-tacrolimus; 13-O-desmethyl tacrolimus, 13-DMT or M-I; 1,4-Dihydroxy-midazolam; 13,15-O-didesmethyl tacrolimus; 15,31-O-Didesmethyl-tacrolimus; 15-DMT or M-III, 15-O-desmethyl tacrolimus; 1-hydroxy S-ibuprofen; 1-hydroxy S-ibuprofen-glucuronide; 1'-OH-midazolam-glucuronide; 1'-OH-midazolam; 2-hydroxy-atorvastatin-acid / ortho-hydroxy-atorvastatin acid; 2-hydroxy-atorvastatin-acyl-glucuronide; 2-hydroxy-atorvastatin-lactone / ortho-hydroxy-atorvastatin lactone; 2-hydroxy-atorvastatin-lactone-glucuronide; 2-hydroxy-R-ibuprofen; 2-hydroxy-S-ibuprofen; 2-hydroxy S-ibuprofen-glucuronide; 31-DMT or M-II, 31-O-desmethyl tacrolimus; 3'-alpha,5'beta-dihydroxy-pravastatin / 3'-alpha5'beta6'beta-trihydroxy pravastatin; 3',5'-dihydrodiol-simvastatin-lactone form; 3-hydroxy R-ibuprofen; 3-hydroxy S-ibuprofen; 3-hydroxy S-ibuprofen-glucuronide; 3''-hydroxy-lovastatin acid form; 3'-hydroxy-simvastatin-acid form; 3-alpha-iso-pravastatin.

Boundary reactions, extracellular, closed by default: 3-hydroxy-acetaminophen; 4-beta-OH-gliclazide; 4-hydroxy-atorvastatin-acid / para-hydroxy-atorvastatin acid; 4-hydroxy-atorvastatin-lactone / para-hydroxy-atorvastatin lactone; 4-OH-midazolam-glucuronide; 4-OH-midazolam; 3-keto-5,6,-dihydroxy-pravastatin; 5,6-epoxy-3-alpha-iso-pravastatin; 5-hydroxy-fluvastatin; 5-hydroxy-fluvastatin-glucuronide; 6-alpha-OH-gliclazide; 6-beta-OH-gliclazide; 6-beta-OH-gliclazide-glucuronide; 6'-beta-carboxy-simvastatin-acid form; 6-epipravastatin; 6'-beta-hydroxy-methyl-simvastatin-acid form; 6'-beta-hydroxy simvastatin acid; 6-hydroxy-fluvastatin; 6-hydroxy-fluvastatin-glucuronide; 7-alpha-OH-gliclazide; 7-beta-OH-gliclazide; 7-beta-OH-gliclazide-glucuronide; 7-hydroxy-3-alpha-iso-pravastatin; acetaminophen/paracetamol; Acetaminophen glucuronide; acetaminophen-glutathione-conjugate; AM19 (cyclosporine); AM1A4N (cyclosporine); AM1Ac (cyclosporine); AM1A (cyclosporine); AM1AL (cyclosporine); AM1c4N9 (cyclosporine); AM1c9 (cyclosporine); AM1c (cyclosporine); AM1c-glucuronide (cyclosporine); AM1 (cyclosporine); AM4N9 (cyclosporine); AM4N (cyclosporine); AM9 (cyclosporine); atorvastatin-acid; atorvastatin-lactone; R-carboxy ibuprofen; S-carboxy ibuprofen; S-carboxy ibuprofen glucuronide; carboxy-gliclazide; cerivastatin; cerivastatin-M1; cerivastatin-M23; cerivastatin-M24; cyclosporine; cyclosporine-sulphate; cysteine-conjugate-acetaminophen; deoxy-fluvastatin-dinor; N-desisopropyl-fluvastatin; dehydro-gliclazide; 31-O-Desmethyl,19-Hydroxy,37, 39-Epoxy-tacrolimus; fluvastatin; des-isopropyl-dihydro-fluvastatin-tetranor; des-isopropyl-dihydro-fluvastatin-tetranor-glucuronide; glucuronide-conjugate of 3-methoxy-acetaminophen; Gliclazide; glucuronide-thiomethyl-acetaminophen conjugate; ibuprofen acyl glucuronide; Losartan-E3174/ losartan-M6; Losartan; Losartan-N1-glucuronide; Losartan-M1; Losartan-M2; Losartan-M4 (glucuronide derivative); Losartan-M5; Losartan-N2-glucuronide / Losartan-M7; Midazolam; Midazolam-glucuronide; acetaminophen-mercapturate-conjugate/N-acetyl-cysteine-acetaminophen; Methyl-hydroxy-gliclazide; acid metabolite of nifedipine; lactone form of nifedipine; Nitropyridine metabolite of nifedipine; hydroxy metabolite of nifedipine; oxypurinol-1-riboside; oxypurinol-7-riboside; des-isoproylpropionic-acid-fluvastatin; pitavastatin-lactone; pravastatin glucuronide; sulphate-conjugate-3-methoxy-acetaminophen; simvastatin lactone form; simvastatin dihydroxy acid form; sulphate-conjugate of thiomethyl-acetaminophen; sulphate-conjugate-acetaminophen; Tacrolimus; taurine conjugate of S-ibuprofen; threo-isomer of fluvastain; trans-lactone-fluvastatin; Torasemide; Torasemide-M1; Torasemide-M3; Torasemide-M5; triol metabolite of pravastatin; thiomethyl-sulphoxide-acetaminophen-glucuronide; thiomethyl-sulphoxide-acetaminophen-sulphate; 1-alpha,25-dihydroxyvitamin D2; 1,2-diacylglycerol-chylomicron pool; 1,2-diacylglycerol-VLDL pool; fatty acid-uptake pool; (7Z)-tetradecenoic acid; carbonate; 20-hydroxy-arachidonate; steroids; 1,2-diacylglycerol-LD-PC pool; N-formyl-L-glutamate; dehydrocholic acid; omega-muricholic acid; taurohyocholic acid; glycohyocholic acid; glycohyodeoxycholic acid; glycodehydrocholic acid; hyocholic acid; tauro-omega-muricholic acid; taurodehydrocholic acid; tauro-hyodeoxycholic acid.